Fatty acid synthesis in an organism or community that the file does not name
Subsystem of SRR9220674.asm1 (Gibbons-Lab/2021_microbiome_course_data), a genome-scale metabolic model of an organism or community that the file does not name. It holds 4 reactions and 6 genes.
The model file names no subsystems; reactions are grouped by the subsystem or pathway that their identifiers have in BiGG, VMH, KEGG or MetaCyc, so a group may be only a fragment of its pathway.

1. Fatty acid biosynthesis (n-C14:1)
   Dodecanoyl-ACP (n-C12:0ACP) + 2 H+ + Malonyl-[acyl-carrier protein] + Nicotinamide adenine dinucleotide phosphate - reduced => Acyl carrier protein + CO2 + H2O + Nicotinamide adenine dinucleotide phosphate + Cis-tetradec-7-enoyl-[acyl-carrier protein] (n-C14:1)  (cytosol)
   Genes: (k141_18_11 and k141_18_8) or (k141_18_10 and k141_18_11 and k141_18_8)
   MetaNetX MNXR99417

2. B-ketoacyl synthetase (octadecanoate), EC 2.3.1.41
   Acetyl-CoA + 23 H+ + 8 Malonyl CoA + 16 Nicotinamide adenine dinucleotide phosphate - reduced => 8 CO2 + 9 Coenzyme A + 7 H2O + 16 Nicotinamide adenine dinucleotide phosphate + Octadecanoate (n-C18:0)  (cytosol)
   Genes: (k141_18_10 and k141_18_11 and k141_18_6 and k141_18_9) or (k141_18_10 and k141_18_11 and k141_18_13 and k141_18_6 and k141_18_9)
   MetaNetX MNXR100911

3. B-ketoacyl synthetase (n-C18:1)
   Acetyl-CoA + 22 H+ + 8 Malonyl CoA + 15 Nicotinamide adenine dinucleotide phosphate - reduced => 8 CO2 + 9 Coenzyme A + 7 H2O + 15 Nicotinamide adenine dinucleotide phosphate + Octadecenoate (n-C18:1)  (cytosol)
   Genes: (k141_18_10 and k141_18_11 and k141_18_6 and k141_18_9) or (k141_18_10 and k141_18_11 and k141_18_13 and k141_18_6 and k141_18_9)
   MetaNetX MNXR100915

4. B-ketoacyl synthetase (n-C16:1)
   Acetyl-CoA + 19 H+ + 7 Malonyl CoA + 13 Nicotinamide adenine dinucleotide phosphate - reduced => 7 CO2 + 8 Coenzyme A + 6 H2O + Hexadecenoate (n-C16:1) + 13 Nicotinamide adenine dinucleotide phosphate  (cytosol)
   Genes: (k141_18_10 and k141_18_11 and k141_18_6 and k141_18_9) or (k141_18_10 and k141_18_11 and k141_18_13 and k141_18_6 and k141_18_9)
   MetaNetX MNXR100923